Threonine and Lysine Metabolism in Escherichia coli str. K-12 substr. MG1655
Subsystem of 140407_iJO1366_reduced_DM (dmccloskey/SBaaS), a genome-scale metabolic model of Escherichia coli str. K-12 substr. MG1655. It holds 19 reactions and 12 genes.

reaction | equation | compartment | EC | gene rule | PMID
aminopropanol dehydrogenase reversible | NADH + Aminoacetone + H+ → 1-Aminopropan-2-ol + NAD+ | cytoplasm | 1.1.1.75, 2.3.1.37 | gldA [b3945] | -
APPLDHr_reverse | 1-Aminopropan-2-ol + NAD+ → NADH + Aminoacetone + H+ | cytoplasm | - | gldA [b3945] | -
aspartate-semialdehyde dehydrogenase | L-Aspartate 4-semialdehyde + Phosphate + NADP+ → NADPH + H+ + 4-Phospho-L-aspartate | cytoplasm | 1.2.1.11 | asd [b3433] | -
ASAD_reverse | NADPH + H+ + 4-Phospho-L-aspartate → L-Aspartate 4-semialdehyde + NADP+ + Phosphate | cytoplasm | - | asd [b3433] | -
HSDy_reverse | L-Aspartate 4-semialdehyde + NADPH + H+ → NADP+ + L-Homoserine | cytoplasm | - | metL [b3940] or thrA [b0002] | -
homoserine dehydrogenase (NADPH) | NADP+ + L-Homoserine → L-Aspartate 4-semialdehyde + NADPH + H+ | cytoplasm | 1.1.1.3 | metL [b3940] or thrA [b0002] | -
aspsa_to_sl2a6o | L-Aspartate 4-semialdehyde + Pyruvate + Succinyl-CoA + NADPH → H2O + N-Succinyl-2-L-amino-6-oxoheptanedioate + NADP+ + CoA | cytoplasm | - | - | -
SDPTA_reverse | N-Succinyl-2-L-amino-6-oxoheptanedioate + L-Glutamate → 2-Oxoglutarate + N-Succinyl-LL-2,6-diaminoheptanedioate | cytoplasm | - | argD [b3359] | -
succinyldiaminopimelate transaminase | 2-Oxoglutarate + N-Succinyl-LL-2,6-diaminoheptanedioate → N-Succinyl-2-L-amino-6-oxoheptanedioate + L-Glutamate | cytoplasm | 2.6.1.17 | argD [b3359] | -
succinyl-diaminopimelate desuccinylase | N-Succinyl-LL-2,6-diaminoheptanedioate + H2O → Succinate + LL-2,6-Diaminoheptanedioate | cytoplasm | 3.5.1.18 | dapE [b2472] | -
diaminopimelate epimerase | LL-2,6-Diaminoheptanedioate → meso-2,6-Diaminoheptanedioate | cytoplasm | 5.1.1.7 | dapF [b3809] | -
diaminopimelate decarboxylase | meso-2,6-Diaminoheptanedioate + H+ → CO2 + L-Lysine | cytoplasm | 4.1.1.20 | lysA [b2838] | -
DAPE_reverse | meso-2,6-Diaminoheptanedioate → LL-2,6-Diaminoheptanedioate | cytoplasm | - | dapF [b3809] | -
hom-L_to_thr-L | H2O + ATP + L-Homoserine → Phosphate + L-Threonine + ADP + H+ | cytoplasm | - | - | -
Threonine aldolase | L-Threonine → Acetaldehyde + Glycine | cytoplasm | - | glyA [b2551] or ltaE [b0870] | -
ASPK_reverse | ADP + 4-Phospho-L-aspartate → L-Aspartate + ATP | cytoplasm | - | thrA [b0002] or metL [b3940] or lysC [b4024] | -
aspartate kinase | L-Aspartate + ATP → ADP + 4-Phospho-L-aspartate | cytoplasm | 2.7.2.4 | thrA [b0002] or metL [b3940] or lysC [b4024] | -
L-allo-threonine dehydrogenase | L-Allo-threonine + NADP+ → L-2-Amino-3-oxobutanoate + NADPH + H+ | cytoplasm | 1.1.1.381 | ydfG [b1539] | -
ATHRDHr_reverse | L-2-Amino-3-oxobutanoate + NADPH + H+ → L-Allo-threonine + NADP+ | cytoplasm | - | ydfG [b1539] | -